Organism: Homo sapiens
Category: Metabolic

Summary:
A triglyceride (TG, triacylglycerol, TAG, or triacylglyceride) is an ester derived from glycerol and three fatty acids. Triglycerides are the main constituents of body fat in humans and other animals, as well as vegetable fat. They are also present in the blood to enable the bidirectional transference of adipose fat and blood glucose from the liver, and are a major component of human skin oils. (Wikipedia) De novo biosynthesis of triglycerides is also known as the phosphatidic acid pathway, and it is mainly associated with the liver and adipose tissue. All membrane-localized enzymes are coloured dark green in the image. First, dihydroxyacetone phosphate (or glycerone phosphate) from glycolysis is used by the cytosolic enzyme glycerol-3-phosphate dehydrogenase [NAD(+)] to synthesize sn-glycerol 3-phosphate. Second, the mitochondrial outer membrane enzyme glycerol-3-phosphate acyltransferase esterifies an acyl-group to the sn-1 position of sn-glycerol 3-phosphate to form 1-acyl-sn-glycerol 3-phosphate (lysophosphatidic acid or LPA). The next three steps are localized to the endoplasmic reticulum membrane. The enzyme 1-acyl-sn-glycerol-3-phosphate acyltransferase converts LPA into phosphatidic acid (1,2-diacyl-sn-glycerol 3-phosphate) by esterifying an acyl-group to the sn-2 position of the glycerol backbone. Next, magnesium-dependent phosphatidate phosphatase catalyzes the conversion of phosphatidic acid into diacylglycerol. Last, the enzyme diacylglycerol O-acyltransferase synthesizes triacylglycerol from diacylglycerol and a fatty acyl-CoA.

Proteins:
Glycerol-3-phosphate acyltransferase 1, mitochondrial (GPAM, Q9HCL2); Glycerol-3-phosphate dehydrogenase [NAD(+)], cytoplasmic (GPD1, P21695); 1-acyl-sn-glycerol-3-phosphate acyltransferase alpha (AGPAT1, Q99943); Diacylglycerol O-acyltransferase 1 (DGAT1, O75907); Phosphatidate phosphatase LPIN1 (LPIN1, Q14693)

Metabolites:
Coenzyme A; DG(22:0/13:0/0:0); Dihydroxyacetone phosphate; Docosanoyl-CoA; Glycerol 3-phosphate; Hydrogen Ion; Isoheptadecanoyl-CoA; LPA(22:0/0:0); NAD; NADH; PA(22:0/13:0); Phosphate; TG(22:0/13:0/i-17:0); Tridecanoyl-CoA; Water

Reactions:
1. NADH + Dihydroxyacetone phosphate + Hydrogen Ion => NAD + Glycerol 3-phosphate; enzyme: Glycerol-3-phosphate dehydrogenase [NAD(+)], cytoplasmic (GPD1)
2. Docosanoyl-CoA + Glycerol 3-phosphate => Coenzyme A + LPA(22:0/0:0); enzyme: Glycerol-3-phosphate acyltransferase 1, mitochondrial (GPAM)
3. Tridecanoyl-CoA + LPA(22:0/0:0) => Coenzyme A + PA(22:0/13:0); enzyme: 1-acyl-sn-glycerol-3-phosphate acyltransferase alpha (AGPAT1)
4. PA(22:0/13:0) + Water => Phosphate + DG(22:0/13:0/0:0); enzyme: Phosphatidate phosphatase LPIN1 (LPIN1)
5. Isoheptadecanoyl-CoA + DG(22:0/13:0/0:0) => Coenzyme A + TG(22:0/13:0/i-17:0); enzyme: Diacylglycerol O-acyltransferase 1 (DGAT1)

Linked pathways:
Glycolysis via Dihydroxyacetone phosphate

References:
PMID 18238778, PMID 21873652, PMID 16214399, PMID 8944226, PMID 24549054, PMID 7772607, PMID 14702039, PMID 17974005

Pathway: De Novo Triacylglycerol Biosynthesis TG(22:0/13:0/i-17:0) (SMP0036055, PW036957)